One subsystem of Path2Models BMID000000141637, a genome-scale metabolic model of Escherichia coli 'BL21-Gold(DE3)pLysS AG': 19 reactions and 29 genes.
The model assigns no subsystems; reactions are grouped by the KEGG pathway of their KEGG reaction, so a group may be only a fragment of its pathway. Arrows are two-way because the pipeline did not curate directions.

1. L-Glutamate:ammonia ligase (ADP-forming), EC 6.3.1.2
   H(+) + L-glutamine zwitterion + ADP + phosphate <=> NH4(+) + ATP + L-glutamate  (intracellular)
   Genes: ECBD_4157 or ECBD_2118 or ECBD_3171

2. L-Glutamate:NADP+ oxidoreductase (transaminating), EC 1.4.1.13
   H(+) + 2-oxoglutarate + L-glutamine zwitterion + NADPH <=> NADP(+) + 2 L-glutamate  (intracellular)
   Genes: ECBD_0529 or ECBD_0530 or ECBD_1883 or ECBD_2667 or ECBD_2988

3. L-glutamate:NAD+ oxidoreductase (transaminating), EC 1.4.1.14
   H(+) + NADH(2-) + 2-oxoglutarate + L-glutamine zwitterion <=> NAD(+) + 2 L-glutamate  (intracellular)
   Genes: ECBD_0529 or ECBD_0530 or ECBD_1883 or ECBD_2667 or ECBD_2988

4. L-Glutamate:NADP+ oxidoreductase (deaminating), EC 1.4.1.13, 1.4.1.2, 1.4.1.3, 1.4.1.4
   H2O + NADP(+) + L-glutamate <=> H(+) + NH4(+) + 2-oxoglutarate + NADPH  (intracellular)
   Genes: ECBD_1883 or ECBD_0529 or ECBD_0530 or ECBD_2667

5. L-glutamate:NAD+ oxidoreductase (deaminating), EC 1.4.1.2, 1.4.1.3, 1.4.1.4
   H2O + NAD(+) + L-glutamate <=> H(+) + NADH(2-) + NH4(+) + 2-oxoglutarate  (intracellular)
   Genes: ECBD_1883 or ECBD_0529 or ECBD_0530 or ECBD_2667

6. NIRBD-RXN.c, EC 1.6.6.-, 1.7.1.4
   5 H(+) + 3 NADH(2-) + nitrite <=> NH4(+) + 2 H2O + 3 NAD(+)  (intracellular)
   Genes: ECBD_0382 or ECBD_0383 or ECBD_3962

7. nitrite:NAD+ oxidoreductase, EC 1.17.3.2, 1.7.1.1, 1.7.1.2
   H(+) + NADH(2-) + nitrate <=> nitrite + H2O + NAD(+)  (intracellular)
   Genes: ECBD_1454 or ECBD_1457 or ECBD_2170 or ECBD_2171 or ECBD_2172 or ECBD_2173 or ECBD_2391 or ECBD_2392 or ECBD_2393 or ECBD_2394

8. nitrite:acceptor oxidoreductase, EC 1.7.99.4
   nitrite + H2O + an oxidized electron acceptor <=> nitrate + AH2  (intracellular)
   Genes: ECBD_1454 or ECBD_1457 or ECBD_2170 or ECBD_2171 or ECBD_2172 or ECBD_2173 or ECBD_2391 or ECBD_2392 or ECBD_2393 or ECBD_2394

9. nitrite:ferredoxin oxidoreductase, EC 1.7.7.2
   nitrite + 2 oxidized ferredoxin + H2O <=> 2 reduced ferredoxin + nitrate  (intracellular)
   Genes: ECBD_1454 or ECBD_1457 or ECBD_2170 or ECBD_2171 or ECBD_2172 or ECBD_2173 or ECBD_2391 or ECBD_2392 or ECBD_2393 or ECBD_2394

10. reduced ferredoxin:dinitrogen oxidoreductase (ATP-hydrolysing), EC 1.18.6.1
   8 H(+) + 8 reduced ferredoxin + 16 H2O + 16 ATP + dinitrogen <=> 2 NH4(+) + 8 oxidized ferredoxin + 16 ADP + 16 phosphate + H2  (intracellular)
   Genes: ECBD_2977

11. Ammonia:ferredoxin oxidoreductase, EC 1.7.7.1
   7 H(+) + nitrite + 6 reduced ferredoxin <=> NH4(+) + 6 oxidized ferredoxin + 2 H2O  (intracellular)
   Genes: ECBD_0382 or ECBD_0383 or ECBD_3962

12. ammonia:ferricytochrome-c oxidoreductase, EC 1.7.2.2
   6 H(+) + nitrite + 6 ferrocytochrome c <=> NH4(+) + 2 H2O + 6 ferricytochrome c  (intracellular)
   Genes: ECBD_3962 or ECBD_0382 or ECBD_0383

13. Nitrite reductase (NAD(P)H), EC 1.7.1.4
   5 H(+) + nitrite + 3 NADPH <=> NH4(+) + 2 H2O + 3 NADP(+)  (intracellular)
   Genes: ECBD_0382 or ECBD_0383 or ECBD_3962

14. nitrite:NADP+ oxidoreductase, EC 1.7.1.1, 1.7.1.2, 1.7.1.3
   H(+) + nitrate + NADPH <=> nitrite + H2O + NADP(+)  (intracellular)
   Genes: ECBD_1454 or ECBD_1457 or ECBD_2170 or ECBD_2171 or ECBD_2172 or ECBD_2173 or ECBD_2391 or ECBD_2392 or ECBD_2393 or ECBD_2394

15. Reduced flavodoxin:dinitrogen oxidoreductase (ATP-hydrolysing), EC 1.19.6.1
   H2O + ATP + 6 a reduced flavodoxin + dinitrogen <=> 2 NH4(+) + 6 an oxidized flavodoxin + ADP + phosphate  (intracellular)
   Genes: ECBD_2977

16. Carbon-dioxide:ammonia ligase (ADP-forming,carbamate-phosphorylating), EC 6.3.4.16
   3 H(+) + carbamoyl phosphate(2-) + 2 ADP + phosphate <=> CO(2) + NH4(+) + H2O + 2 ATP  (intracellular)
   Genes: ECBD_0863 or ECBD_3137 or ECBD_3334 or ECBD_4205

17. carbonate hydro-lyase (carbon-dioxide-forming), EC 1.6.5.4, 4.2.1.1
   H(+) + bicarbonate <=> CO(2) + H2O  (intracellular)
   Genes: ECBD_3318 or ECBD_3493

18. Cyanate C-N-lyase, EC 4.2.1.104
   H(+) + CO(2) + carbamate <=> H(+) + isocyanic acid + bicarbonate  (intracellular)
   Genes: ECBD_3317

19. ATP:carbamate phosphotransferase, EC 2.7.2.2, 6.3.4.16
   ATP + carbamate <=> carbamoyl phosphate(2-) + ADP  (intracellular)
   Genes: ECBD_0863 or ECBD_3137 or ECBD_3334 or ECBD_4205

Genes: ECBD_0529, ECBD_0530, ECBD_1883, ECBD_2667, ECBD_2988, ECBD_4157, ECBD_2118, ECBD_3171, ECBD_1454, ECBD_1457, ECBD_2170, ECBD_2171, ECBD_2172, ECBD_2173, ECBD_2391, ECBD_2392, ECBD_2393, ECBD_2394, ECBD_3962, ECBD_0382, ECBD_0383, ECBD_3318, ECBD_3493, ECBD_3317, ECBD_0863, ECBD_3137, ECBD_3334, ECBD_4205, ECBD_2977

Subsystem: Nitrogen metabolism